One subsystem of AGORA2 Streptococcus agalactiae MRI Z1 206, a genome-scale metabolic model of Streptococcus agalactiae MRI Z1 206, version 2.01: 16 reactions and 17 genes.

reaction | equation | compartment | EC | gene rule | PMID
O3-Acetyl-L-serine acetate-lyase (adding 3,4-dihydroxypyridin-1-yl) | 3,4-Dihydroxypyridine + O-Acetyl-L-serine <=> 3-(3,4-Dihydroxypyridin-1-yl)-L-alanine + Acetate + 2 proton | cytosol | - | WP_000262516.1 or SAG0119_RS0109285 | -
aspartate kinase, irreversible | L-aspartate + ATP => 4-Phospho-L-aspartate + ADP | cytosol | - | 1154843.3.287.peg | -
aspartate-semialdehyde dehydrogenase | L-Aspartate 4-semialdehyde + Nicotinamide adenine dinucleotide phosphate + hydrogenphosphate <=> 4-Phospho-L-aspartate + proton + Nicotinamide adenine dinucleotide phosphate - reduced | cytosol | 1.2.1.11 | 1154843.3.1946_2.peg | -
choline dehydrogenase | Choline + Nicotinamide adenine dinucleotide => betaine aldehyde + proton + Nicotinamide adenine dinucleotide - reduced | cytosol | 1.1.1.-, 1.1.1.1 | SAG0119_RS0107795 or SAG0119_RS0107790 or QOR44_RS07990 | -
glycine cleavage complex | S-Aminomethyldihydrolipoylprotein + 5,6,7,8-Tetrahydrofolate => Dihydrolipolprotein + 5,10-Methylenetetrahydrofolate + Ammonium | cytosol | 2.1.2.10 | SAG0119_RS0107665 or WP_000685111.1 | -
Glycine Hydroxymethyltransferase, Reversible | L-serine + 5,6,7,8-Tetrahydrofolate <=> Glycine + Water + 5,10-Methylenetetrahydrofolate | cytosol | 2.1.2.1 | 1154843.3.1927.peg | -
Threonine Aldolase | L-threonine <=> Acetaldehyde + Glycine | cytosol | 4.1.2.5 | 1154843.3.991.peg | -
glycerate dehydrogenase | proton + 3-hydroxypyruvate + Nicotinamide adenine dinucleotide - reduced <=> D-glycerate + Nicotinamide adenine dinucleotide | cytosol | 1.1.1.29 | SAG0119_RS0105240 or SAG0119_RS0105240 or SAG0119_RS0105240 | -
Glycerate dehydrogenase (NADP) | proton + 3-hydroxypyruvate + Nicotinamide adenine dinucleotide phosphate - reduced <=> D-glycerate + Nicotinamide adenine dinucleotide phosphate | cytosol | 1.1.1.79, 1.1.1.81 | SAG0119_RS0105240 or SAG0119_RS0105240 | -
homoserine dehydrogenase (NADH) | L-homoserine + Nicotinamide adenine dinucleotide <=> L-Aspartate 4-semialdehyde + proton + Nicotinamide adenine dinucleotide - reduced | cytosol | 1.1.1.3 | 1154843.3.1882.peg | -
homoserine dehydrogenase (NADPH) | L-homoserine + Nicotinamide adenine dinucleotide phosphate <=> L-Aspartate 4-semialdehyde + proton + Nicotinamide adenine dinucleotide phosphate - reduced | cytosol | 1.1.1.3 | 1154843.3.1882.peg | -
homoserine kinase | ATP + L-homoserine => ADP + proton + O-phosphonato-L-homoserine(2-) | cytosol | 2.7.1.39 | 1154843.3.1883_6.peg | -
Threonine Synthase | Water + O-phosphonato-L-homoserine(2-) => hydrogenphosphate + L-threonine | cytosol | 4.2.3.1 | 1154843.3.1545.peg | -
L-Threonine Deaminase | L-threonine => 2-Oxobutanoate + Ammonium | cytosol | 4.3.1.19 | - | -
Phosphoserine Transaminase | 3-phosphonatooxypyruvate(3-) + L-glutamate => 2-Oxoglutarate + O-Phospho-L-serine | cytosol | 2.6.1.52 | 1154843.3.401_2.peg | -
Phosphoserine Phosphatase (L-Serine) | Water + O-Phospho-L-serine => hydrogenphosphate + L-serine | cytosol | 3.1.3.3 | 1154843.3.707_4.peg | -

Subsystem: Glycine, serine, alanine, and threonine metabolism